Purine synthesis in Escherichia coli 8 0416
Subsystem of AGORA2 Escherichia coli 8 0416, a genome-scale metabolic model of Escherichia coli 8 0416, version 2.01. It holds 13 reactions and 13 genes.

- N6-(1,2-Dicarboxyethyl)-AMP <-> AMP + Fumarate in the cytosol. adenylsuccinate lyase (EC 4.3.2.2), encoded by (BF06_RS18920 or WP_000423729.1) or (BF06_RS18920 or WP_000423729.1). Rhea 16856; KEGG R01083; MetaNetX MNXR95493.
- (S)-2-[5-Amino-1-(5-phospho-D-ribosyl)imidazole-4-carboxamido]succinate <-> 5-Amino-1-(5-Phospho-D-ribosyl)imidazole-4-carboxamide + Fumarate in the cytosol. adenylosuccinate lyase (EC 4.3.2.2), encoded by (WP_000423729.1 or BF06_RS18920) or (WP_000423729.1 or BF06_RS18920). MetaNetX MNXR95494.
- 10-Formyltetrahydrofolate + 5-Amino-1-(5-Phospho-D-ribosyl)imidazole-4-carboxamide <-> 5-Formamido-1-(5-phospho-D-ribosyl)imidazole-4-carboxamide + 5,6,7,8-Tetrahydrofolate in the cytosol. Phosphoribosylaminoimidazolecarboxamide Formyltransferase (EC 2.1.2.3), encoded by 1005463.3.4768_12.peg. Rhea 22195; KEGG R04560; MetaNetX MNXR95639.
- H2O + IMP <-> 5-Formamido-1-(5-phospho-D-ribosyl)imidazole-4-carboxamide in the cytosol. IMP Cyclohydrolase (EC 2.1.2.3, 3.5.4.10), encoded by 1005463.3.4768_12.peg. Rhea 18448; KEGG R01127; MetaNetX MNXR100783.
- L-glutamine + H2O + 5-Phospho-alpha-D-ribose 1-diphosphate -> L-glutamate + Diphosphate + 5-Phospho-beta-D-ribosylamine in the cytosol. Glutamine Phosphoribosyldiphosphate Amidotransferase (EC 2.4.2.14), encoded by 1005463.3.2997.peg. Rhea 14908; KEGG R01072; MetaNetX MNXR100287.
- ATP + Glycine + 5-Phospho-beta-D-ribosylamine -> ADP + N1-(5-Phospho-D-ribosyl)glycinamide + H+ + phosphate in the cytosol. phosphoribosylglycinamide synthetase (EC 6.3.4.13), encoded by 1005463.3.4767.peg. MetaNetX MNXR69784.
- 10-Formyltetrahydrofolate + N1-(5-Phospho-D-ribosyl)glycinamide -> N2-Formyl-N1-(5-phospho-D-ribosyl)glycinamide + H+ + 5,6,7,8-Tetrahydrofolate in the cytosol. phosphoribosylglycinamide formyltransferase, irreversible (EC 2.1.2.2), encoded by 1005463.3.3199_3.peg. MetaNetX MNXR2551.
- ATP + N2-Formyl-N1-(5-phospho-D-ribosyl)glycinamide + L-glutamine + H2O -> ADP + 2-(Formamido)-N1-(5-phospho-D-ribosyl)acetamidine + L-glutamate + H+ + phosphate in the cytosol. Phosphoribosylformylglycinamidine Synthase (EC 6.3.5.3), encoded by 1005463.3.3267_5_6.peg or 1005463.3.3267_5_6.peg. MetaNetX MNXR103165.
- ATP + 2-(Formamido)-N1-(5-phospho-D-ribosyl)acetamidine -> ADP + 5-amino-1-(5-phospho-D-ribosyl)imidazole + 2 H+ + phosphate in the cytosol. phosphoribosylaminoimidazole synthase (EC 6.3.3.1), encoded by 1005463.3.3198_8.peg. MetaNetX MNXR103157.
- 5-amino-1-(5-phospho-D-ribosyl)imidazole + ATP + Bicarbonate -> 5-amino-1-(5-phospho-D-ribosyl)imidazole-4-carboxylate + ADP + H+ + phosphate in the cytosol. Phosphoribosylaminoimidazole carboxylase (EC 4.1.1.21), encoded by 1005463.3.585_15.peg. MetaNetX MNXR79878.
- 5-amino-1-(5-phospho-D-ribosyl)imidazole-4-carboxylate + L-aspartate + ATP -> (S)-2-[5-Amino-1-(5-phospho-D-ribosyl)imidazole-4-carboxamido]succinate + ADP + H+ + phosphate in the cytosol. phosphoribosylaminoimidazolesuccinocarboxamide synthase (EC 6.3.2.6), encoded by 1005463.3.3174_10.peg. MetaNetX MNXR103158.
- ATP + Formate + N1-(5-Phospho-D-ribosyl)glycinamide -> ADP + N2-Formyl-N1-(5-phospho-D-ribosyl)glycinamide + H+ + phosphate in the cytosol. GAR transformylase-T (EC 2.1.2.-), encoded by WP_000173471.1 or BF06_RS14935. MetaNetX MNXR2552.
- ATP + Inosine -> ADP + H+ + IMP in the cytosol. Insosine Kinase (EC 2.7.1.73), encoded by BF06_RS22750. Rhea 21143; KEGG R01131; MetaNetX MNXR100845.